De Novo Triacylglycerol Biosynthesis TG(18:1(11Z)/18:3(9Z,12Z,15Z)/20:3(8Z,11Z,14Z)) (SMP0033060, PW033962)

Organism: Homo sapiens
Category: Metabolite Pathway / Metabolic

Summary
A triglyceride (TG, triacylglycerol, TAG, or triacylglyceride) is an ester derived from glycerol and three fatty acids. Triglycerides are the main constituents of body fat in humans and other animals, as well as vegetable fat. They are also present in the blood to enable the bidirectional transference of adipose fat and blood glucose from the liver, and are a major component of human skin oils. (Wikipedia) De novo biosynthesis of triglycerides is also known as the phosphatidic acid pathway, and it is mainly associated with the liver and adipose tissue. All membrane-localized enzymes are coloured dark green in the image. First, dihydroxyacetone phosphate (or glycerone phosphate) from glycolysis is used by the cytosolic enzyme glycerol-3-phosphate dehydrogenase [NAD(+)] to synthesize sn-glycerol 3-phosphate. Second, the mitochondrial outer membrane enzyme glycerol-3-phosphate acyltransferase esterifies an acyl-group to the sn-1 position of sn-glycerol 3-phosphate to form 1-acyl-sn-glycerol 3-phosphate (lysophosphatidic acid or LPA). The next three steps are localized to the endoplasmic reticulum membrane. The enzyme 1-acyl-sn-glycerol-3-phosphate acyltransferase converts LPA into phosphatidic acid (1,2-diacyl-sn-glycerol 3-phosphate) by esterifying an acyl-group to the sn-2 position of the glycerol backbone. Next, magnesium-dependent phosphatidate phosphatase catalyzes the conversion of phosphatidic acid into diacylglycerol. Last, the enzyme diacylglycerol O-acyltransferase synthesizes triacylglycerol from diacylglycerol and a fatty acyl-CoA.

Reactions and transport
1. NADH + Dihydroxyacetone phosphate + Hydrogen Ion => NAD + Glycerol 3-phosphate; catalysed by Glycerol-3-phosphate dehydrogenase [NAD(+)], cytoplasmic (GPD1)
2. Glycerol 3-phosphate + cis-Vaccenoyl-CoA => Coenzyme A + LPA(18:1(11Z)/0:0); catalysed by Glycerol-3-phosphate acyltransferase 1, mitochondrial (GPAM)
3. alpha-Linolenoyl-CoA + LPA(18:1(11Z)/0:0) => Coenzyme A + PA(18:1(11Z)/18:3(9Z,12Z,15Z)); catalysed by 1-acyl-sn-glycerol-3-phosphate acyltransferase alpha (AGPAT1)
4. Water + PA(18:1(11Z)/18:3(9Z,12Z,15Z)) => DG(18:1(11Z)/18:3(9Z,12Z,15Z)/0:0) + Phosphate; catalysed by Phosphatidate phosphatase LPIN1 (LPIN1)
5. DG(18:1(11Z)/18:3(9Z,12Z,15Z)/0:0) + Dihomo-gamma-Linolenoyl-CoA => Coenzyme A + TG(18:1(11Z)/18:3(9Z,12Z,15Z)/20:3(8Z,11Z,14Z)); catalysed by Diacylglycerol O-acyltransferase 1 (DGAT1)

Linked pathways
Glycolysis via Dihydroxyacetone phosphate

Proteins
Glycerol-3-phosphate acyltransferase 1, mitochondrial (GPAM, Q9HCL2); Glycerol-3-phosphate dehydrogenase [NAD(+)], cytoplasmic (GPD1, P21695); 1-acyl-sn-glycerol-3-phosphate acyltransferase alpha (AGPAT1, Q99943); Diacylglycerol O-acyltransferase 1 (DGAT1, O75907); Phosphatidate phosphatase LPIN1 (LPIN1, Q14693)

Metabolites
Coenzyme A; DG(18:1(11Z)/18:3(9Z,12Z,15Z)/0:0); Dihomo-gamma-Linolenoyl-CoA; Dihydroxyacetone phosphate; Glycerol 3-phosphate; Hydrogen Ion; LPA(18:1(11Z)/0:0); NAD; NADH; PA(18:1(11Z)/18:3(9Z,12Z,15Z)); Phosphate; TG(18:1(11Z)/18:3(9Z,12Z,15Z)/20:3(8Z,11Z,14Z)); Water; alpha-Linolenoyl-CoA; cis-Vaccenoyl-CoA

References
PMID 18238778, PMID 21873652, PMID 16214399, PMID 8944226, PMID 24549054, PMID 7772607, PMID 14702039, PMID 17974005